# Biosynthesis of various plant secondary metabolites - Salmonella enterica subsp. enterica serovar Gallinarum/pullorum RKS5078
KEGG pathway sel00999
Organism: Salmonella enterica subsp. enterica serovar Gallinarum/pullorum RKS5078 (Prokaryotes > Bacteria > Enterobacteria > Salmonella)
Projected from a reference pathway through KEGG orthologs, so not all of it need apply to this organism.
Class: Metabolism > Biosynthesis of other secondary metabolites

Reactions:
- L-Methionine => S-Adenosyl-L-methionine. Orthophosphate + Diphosphate + S-Adenosyl-L-methionine <=> ATP + L-Methionine + H2O (R00177, EC 2.5.1.6). Catalysed by S-adenosylmethionine synthetase: metK (SPUL_3092).
- cis-beta-D-Glucosyl-2-hydroxycinnamate => cis-2-Hydroxycinnamate. cis-beta-D-Glucosyl-2-hydroxycinnamate + H2O <=> cis-2-Hydroxycinnamate + D-Glucose (R04998, EC 3.2.1.21). Catalysed by beta-glucosidase: bglX (SPUL_0725).
- 3-Dehydroshikimate => 3,5-Dehydroshikimate. 3-Dehydroshikimate + NADP+ <=> 3,5-Dehydroshikimate + NADPH + H+ (R12885, EC 1.1.1.25). Catalysed by shikimate dehydrogenase: SPUL_3711, aroE (SPUL_4180).
